One subsystem of Path2Models BMID000000140822, a genome-scale metabolic model of Pantoea ananatis LMG 5342: 1 reaction and 1 gene.
The model assigns no subsystems; reactions are grouped by the KEGG pathway of their KEGG reaction, so a group may be only a fragment of its pathway. Arrows are two-way because the pipeline did not curate directions.

1. Penicillin hydrolase, EC 3.5.2.6
   H2O + penicillin <-> penicilloic acid  (intracellular)
   Genes: PANA5342_2223
   KEGG R06363

Subsystem: Penicillin and cephalosporin biosynthesis